AGORA2 Corynebacterium argentoratense CNM 46305 c1: Vitamin B6 metabolism
Organism: Corynebacterium argentoratense CNM 46305 c1
3 reactions and 4 genes.

1. Erythrose 4-phosphate dehydrogenase (E4PD), EC 1.2.1.72
   D-Erythrose 4-phosphate + Water + Nicotinamide adenine dinucleotide <-> 4-Phospho-D-erythronate + 2 proton + Nicotinamide adenine dinucleotide - reduced  (cytosol)
   Genes: VE31_RS02935

2. Pyridoxine biosynthesis glutamine amidotransferase (PLPS), EC 2.4.2.-
   Glyceraldehyde 3-phosphate + L-glutamine + D-ribulose 5-phosphate(2-) -> L-glutamate + 3 Water + proton + hydrogenphosphate + Pyridoxal 5-phosphate  (cytosol)
   Genes: VE31_RS02650 or VE31_RS02640

3. O-Phospho-4-hydroxy-L-threonine:2-oxoglutarate aminotransferase (OHPBAT), EC 2.6.1.52
   L-glutamate + 2-Oxo-3-hydroxy-4-phosphobutanoate <-> 2-Oxoglutarate + O-Phospho-4-hydroxy-L-threonine  (cytosol)
   Genes: VE31_RS08085